NP_bin_27_pep (JianfengLiu1/Biohydrogen_GEMs_iMeta): Central Metabolism
Organism: an organism or community that the file does not name
3 reactions and 2 genes.
The model file names no subsystems; reactions are grouped by the subsystem or pathway that their identifiers have in BiGG, VMH, KEGG or MetaCyc, so a group may be only a fragment of its pathway.

- 3-Hydroxypropanal + H+ + NADH <=> 1,3-Propanediol + NAD+ in the cytosol. 1,3-propanediol dehydrogenase (EC 1.1.1.202), encoded by NP_bin_27_GM001175.
- ATP + Phosphate + Pyruvate => AMP + H+ + Phosphoenolpyruvate + Diphosphate in the cytosol. Pyruvate,phosphate dikinase. (EC 2.7.9.1), encoded by NP_bin_27_GM001143.
- 2-Oxoglutarate + CoA + Ferredoxin (oxidized form 4:2) <=> CO2 + Ferredoxin (reduced form 4:2) + H+ + Succinyl-CoA in the cytosol. 2-ketoglutarate ferredoxin oxidoreductase, no gene assigned.

Genes: NP_bin_27_GM001175, NP_bin_27_GM001143